One subsystem of Model Exported from COBRA Toolbox (emilpaulitz/PCM), a genome-scale metabolic model of an organism or community that the file does not name: 4 reactions.

1. L-ornithine:2-oxo-acid aminotransferase, EC 2.6.1.13
   alpha-Ketoglutarate, 2-Oxoglutarate + L-Ornithine + H+, proton + 0.447505 prot_standard -> Glutamate + L-glutamic  (chloroplast)
   Note: Evidence and GPR from Uniprot or BRENDA

2. L-ornithine:2-oxo-acid aminotransferase (reversible), EC 2.6.1.13
   Glutamate + L-glutamic + 0.447505 prot_standard -> alpha-Ketoglutarate, 2-Oxoglutarate + L-Ornithine + H+, proton  (chloroplast)
   Note: Evidence and GPR from Uniprot or BRENDA

3. (spontaneous) (reversible)
   H2O, water + H+, proton + (S)-1-pyrroline-5-carboxylate -> L-glutamic  (chloroplast)

4. (spontaneous)
   L-glutamic -> H2O, water + H+, proton + (S)-1-pyrroline-5-carboxylate  (chloroplast)

Subsystem: MetaCyc:L-proline biosynthesis III (from L-ornithine)